1401064.3 (emmamglass/ProbioticsAndWomensHealth), a genome-scale metabolic model of Corynebacterium tuscaniense DNF00037: subsystems with one or two reactions
The model file names no subsystems; reactions are grouped by the subsystem or pathway that their identifiers have in BiGG, VMH, KEGG or MetaCyc, so a group may be only a fragment of its pathway.
Identifiers like csan:E3227_05295 are KEGG genes, often of other species, which seem to stand in for this genome's matching genes.

- Acetate + ATP <-> Acetylphosphate + ADP in the cytosol. Acetate Kinase (Ec:2.7.2.1) (EC 2.7.2.15), encoded by csan:E3227_05295 or achr:C2U31_11105.
- Phosphate + Acetyl-CoA <-> CoA + Acetylphosphate in the cytosol. Acetyl-Coa:Phosphate Acetyltransferase (EC 2.3.1.8), encoded by cgv:CGLAU_11005.
Subsystem: Taurine and hypotaurine metabolism

- GDP-mannose + Dolichyl phosphate + H+ <-> Dolichyl phosphate D-mannose + GDP in the cytosol. GDPmannose:dolichyl-phosphate O-beta-D-mannosyltransferase (EC 2.4.1.83), encoded by sat:SYN_02391 or chn:A605_07250.
Subsystem: N-Glycan biosynthesis

- 2-Oxoglutarate + NAD + CoA <-> Succinyl-CoA + NADH + CO2 in the cytosol. 2-Oxoglutarate dehydrogenase complex (EC 1.2.1.M9, 1.2.4.2, 1.8.1.4), encoded by cii:CIMIT_08370 or lil:LA_2115 or ehr:EHR_12850 or nsr:NS506_03143 or cgl:NCgl1084 or csan:E3227_07385 or cii:CIMIT_01195 or cthm:CFE_2278.
Subsystem: superpathway of cytosolic glycolysis (plants), pyruvate dehydrogenase and TCA cycle

- Sulfatide + H2O <-> Sulfate + Cerebroside + H+ in the cytosol. Sulfatide sulfohydrolase (EC 3.1.6.1, 3.1.6.8), encoded by vir:X953_15095.
- Ceramide + H2O <-> Sphingoid + Fatty acid in the cytosol. N-Acylsphingosine amidohydrolase (EC 3.5.1.23), encoded by clw:CLAC_05595.
Subsystem: Sphingolipid metabolism

- Chloral hydrate + NADH + H+ <-> Trichloroethanol + H2O + NAD in the cytosol. Trichloroethanol:NAD+ oxidoreductase (EC 1.1.1.1), encoded by gym:GYMC10_3212 or cgv:CGLAU_11110.
Subsystem: Metabolism of xenobiotics by cytochrome P450

- (2-Naphthyl)methanol + NAD <-> 2-Naphthaldehyde + NADH + H+ in the cytosol. Alcohol:Nad+ Oxidoreductase (EC 1.1.1.1), encoded by gym:GYMC10_3212 or cgv:CGLAU_11110.
- 1-Naphthalenemethanol + NAD <-> 1-Naphthaldehyde + NADH + H+ in the cytosol. 1-Hydroxymethylnaphthalene:Nad+ Oxidoreductase (EC 1.1.1.1), encoded by gym:GYMC10_3212 or cgv:CGLAU_11110.
Subsystem: Naphthalene degradation

- Retinol + NAD <-> Retinal + NADH + H+ in the cytosol. Retinol Dehydrogenase (EC 1.1.1.1, 1.1.1.105), encoded by gym:GYMC10_3212 or cgv:CGLAU_11110.
Subsystem: Retinol metabolism

- Molybdopterin + ATP <-> 5'-O-{[({[(5aR,8R,9aR)-2-amino-4-oxo-6-sulfanyl-7-sulfido-3,5,5a,8,9a,10-hexahydro-4H-pyrano[3,2-g]pteridin-8-yl]methoxy}phosphinato)oxy]phosphinato}adenosine + PPi in the cytosol. ATP:molybdopterin adenylyltransferase (EC 2.7.7.75), encoded by sat:SYN_02931 or rpne:NCTC8284_03738.
- Molybdate + H+ + 5'-O-{[({[(5aR,8R,9aR)-2-amino-4-oxo-6-sulfanyl-7-sulfido-3,5,5a,8,9a,10-hexahydro-4H-pyrano[3,2-g]pteridin-8-yl]methoxy}phosphinato)oxy]phosphinato}adenosine <-> Mo-molybdopterin + H2O + AMP in the cytosol. Adenylyl-Molybdopterin:Molybdate Molybdate Transferase (Amp-Forming) (EC 2.10.1.1), encoded by lxl:KDY119_02433 or cgv:CGLAU_03815 or iva:Isova_2221 or aai:AARI_04680.
Subsystem: molybdenum cofactor biosynthesis

- 3-Hydroxybutanoyl-CoA <-> H2O + Crotonyl-CoA in the cytosol. Atech2 (EC 4.2.1.119, 4.2.1.17, 4.2.1.55), encoded by dex:HWD60_13890 or bly:A2T55_14510 or ccj:UL81_10155 or csan:E3227_00435.
Subsystem: unsaturated, even numbered fatty acid beta-oxidation

- 5-Oxopentanoate + H2O + NAD <-> Glutarate + NADH + 2 H+ in the cytosol. glutarate-semialdehyde:NAD+ oxidoreductase (EC 1.2.1.20), encoded by caz:CARG_06985 or ccj:UL81_08845 or csx:CSING_03600 or cstr:CBE89_01335.
- H2O + NAD + Allysine <-> NADH + 2 H+ + L-2-Aminoadipate in the cytosol. L-2-Aminoadipate-6-Semialdehyde:Nad+ 6-Oxidoreductase, no gene assigned.
Subsystem: Lysine degradation

- Chloroacetic acid + H2O <-> Cl- + H+ + Glycolate in the cytosol. Chloroacetic acid halidohydrolase (EC 3.8.1.2, 3.8.1.3), encoded by mff:MFFC18_14860.
Subsystem: Chlorocyclohexane and chlorobenzene degradation

- L-Alanine <-> D-Alanine in the cytosol. ALAR (EC 5.1.1.1), encoded by rrs:RoseRS_2559 or caz:CARG_08065 or csan:E3227_02125.
- ATP + 2 D-Alanine -> Ala-Ala + ADP + Phosphate + H+ in the cytosol. ALAALAr (EC 6.3.2.4), encoded by csan:E3227_09925.
Subsystem: D-Alanine metabolism

- D-fructose-6-phosphate + Glyceraldehyde3-phosphate <-> D-Xylulose5-phosphate + D-Erythrose4-phosphate in the cytosol. Transketolase, Putative (EC 2.2.1.1), encoded by cgv:CGLAU_06675.
- D-Erythrose4-phosphate + Glycerone-phosphate <-> Sedoheptulose 1,7-bisphosphate in the cytosol. Sedoheptulose 1,7-Bisphosphate D-Glyceraldehyde-3-Phosphate-Lyase (EC 4.1.2.-, 4.1.2.13), encoded by csp:WM42_1701.
Subsystem: Carbon fixation in photosynthetic organisms

- NAD + CoA + Pyruvate <-> NADH + CO2 + Acetyl-CoA in the cytosol. Pyruvate Dehydrogenase (EC 1.2.1.-, 1.2.1.M10, 1.2.4.1), encoded by lil:LA_2115 or ehr:EHR_12850 or nsr:NS506_03143 or cii:CIMIT_01195 or cthm:CFE_2278 or cgv:CGLAU_08915.
Subsystem: pyruvate fermentation to acetate and lactate I

- NH3 + Toxopyrimidine -> (4-amino-2-methylpyrimidin-5-yl)methanaminium + H2O + H+ in the cytosol. 4-amino-5-aminomethyl-2-methylpyrimidine aminohydrolase (EC 3.5.99.2), encoded by camg:CAMM_00585 or ccg:CCASEI_00610.
Subsystem: base-degraded thiamine salvage

- Glu-tRNA(Gln) + H2O + ATP + L-Glutamine <-> Gln-tRNA(Gln) + ADP + Phosphate + L-Glutamate + H+ in the cytosol. Glu-Trna(Gln):L-Glutamine Amido-Ligase(Adp-Forming) (EC 6.3.5.7), encoded by cii:CIMIT_05205 or cgv:CGLAU_05520 or cuv:CUREI_05290.
- Asn-tRNA(Asn) + ADP + Phosphate + L-Glutamate + 2 H+ <-> Asp-tRNA(Asn) + H2O + ATP + L-Glutamine in the cytosol. Asp-tRNA(Asn):L-glutamine amido-ligase (ADP-forming) (EC 6.3.5.6), encoded by cii:CIMIT_05205 or cgv:CGLAU_05520 or cuv:CUREI_05290.
Subsystem: Aminoacyl-tRNA biosynthesis

- FMNH2 + NAD <-> FMN + NADH + H+ in the cytosol. FMNH2:NAD+ oxidoreductase (EC 1.5.1.-, 1.5.1.29, 1.5.1.39), encoded by lga:LGAS_1750.
Subsystem: Butirosin and neomycin biosynthesis

- H+ + H2CO3 <-> H2O + CO2 in the cytosol. Carbonic acid hydro-lyase (EC 4.2.1.1), encoded by csan:E3227_05590 or mrm:A7982_13556 or ngv:CDO52_18370.
Subsystem: cyanate degradation

- Acrylamide + H2O -> Acrylate + NH3 in the cytosol. Acrylamidase (EC 3.5.1.4), encoded by cgv:CGLAU_07870 or vei:Veis_0353 or vig:BKP57_16340 or lagg:B0E33_10030.
Subsystem: Styrene degradation

- Glycerone + Phosphoenolpyruvate -> Pyruvate + Glycerone-phosphate in the cytosol. Phosphoenolpyruvate:glycerone phosphotransferase (EC 2.7.1.121), encoded by cstr:CBE89_06235.
Subsystem: glycerol degradation V

- Undecaprenylphosphate + UDP-N-acetylglucosamine <-> Undecaprenyl diphospho N-acetyl-glucosamine + UMP in the cytosol. Udp-N-Acetyl-D-Glucosamine:Undecaprenyl-Phosphate N-Acetyl-D-Glucosamine Phosphotransferase (EC 2.7.8.33), encoded by cgv:CGLAU_05290.
Subsystem: enterobacterial common antigen biosynthesis

- N-Cyclohexylformamide + H+ <-> Cyclohexyl isocyanide + H2O in the cytosol. N-cyclohexylformamide hydro-lyase (EC 4.2.1.103), encoded by laj:A0128_15935.
- 2-Oxepanone + H2O -> 6-Hydroxyhexanoate + H+ in the cytosol. epsilon-Caprolactone lactonohydrolase (EC 3.1.1.-, 3.1.1.17), encoded by lmoi:VV02_16325.
Subsystem: Caprolactam degradation

- Propionyl-CoA + NADP <-> NADPH + H+ + Acrylyl-CoA in the cytosol. Propanoyl-Coa:Nadp+ 2-Oxidoreductase, Nucleus (EC 1.3.1.-, 1.3.1.84), encoded by cgv:CGLAU_12000 or sur:STAUR_8160.
Subsystem: Carbon fixation pathways in prokaryotes

- Vestitone + NADP <-> 2'-Hydroformononetin + NADPH + 2 H+ in the cytosol. 2',7-dihydroxy-4',5'-methylenedioxyisoflavone reductase (EC 1.3.1.45), encoded by cted:CTEST_10935.
Subsystem: Isoflavonoid biosynthesis

- delta1-Piperideine-6-L-carboxylate + H2O + H+ <-> 2-Aminoadipate 6-semialdehyde in the cytosol. (S)-2-Amino-6-Oxohexanoate Hydro-Lyase (Spontaneous) (EC 1.4.1.18), encoded by rpha:AMC79_PD00727.
- H2O + NAD + L-Lysine <-> Allysine + NADH + NH3 + H+ in the cytosol. L-Lysine:NAD+ 6-oxidoreductase (deaminating) (EC 1.4.1.18), encoded by rpha:AMC79_PD00727.
Subsystem: Tropane, piperidine and pyridine alkaloid biosynthesis

- L-Gulonolactone + O2 -> L-xylo-Hexulonolactone + H2O2 in the cytosol. L-Gulono-1,4-Lactone:Oxygen 2-Oxidoreductase (EC 1.1.3.8), encoded by riv:Riv7116_6302.
- L-Ascorbate + H+ <-> L-xylo-Hexulonolactone in the cytosol. rxn00449 (EC 1.1.3.8), encoded by riv:Riv7116_6302.
Subsystem: Ascorbate and aldarate metabolism

- Inositol 1-phosphate + H2O -> L-Inositol + Phosphate in the cytosol. 1D-myo-Inositol 1-phosphate phosphohydrolase (EC 3.1.3.25), encoded by csan:E3227_07805 or jte:ASJ30_10475 or csan:E3227_08575.
- Inositol 4-phosphate + H2O -> Phosphate + L-Inositol in the cytosol. 1D-myo-Inositol 4-phosphate phosphohydrolase (EC 3.1.3.25), encoded by csan:E3227_07805 or jte:ASJ30_10475 or csan:E3227_08575.
Subsystem: Inositol phosphate metabolism

- S-Citramalate + Succinyl-CoA <-> L-Citramalyl-CoA + Succinate in the cytosol. Succinyl-CoA:citramalate CoA-transferase (EC 2.8.3.7), encoded by pgv:SL003B_0528.
- Itaconate + Succinyl-CoA <-> Itaconyl-CoA + Succinate in the cytosol. Succinyl-CoA:citramalate CoA-transferase (EC 2.8.3.20, 2.8.3.7), encoded by pgv:SL003B_0528.
Subsystem: C5-Branched dibasic acid metabolism

- UTP + Glucose-1-phosphate <-> PPi + UDP-glucose in the cytosol. GALU (EC 2.7.7.9), encoded by cii:CIMIT_03570.
- D-Altronate + NAD <-> D-Tagaturonate + NADH + H+ in the cytosol. D-Altronate:NAD+ 3-oxidoreductase (EC 1.1.1.58), encoded by sbu:SpiBuddy_3010.
Subsystem: Pentose and glucuronate interconversions

- Plasmenylethanolamine + H2O <-> Aminoethanol + 2-Acyl-1-(1-alkenyl)-sn-glycero-3-phosphate + H+ in the cytosol. R07385 (EC 3.1.4.4), encoded by byi:BYI23_B000170.
Subsystem: Ether lipid metabolism

- O-Acetyl-L-serine + Selenide <-> Acetate + Selenocysteine in the cytosol. O3-Acetyl-L-serine acetate-lyase (adding hydrogen sulfide) (EC 2.5.1.47), encoded by cuv:CUREI_09340.
Subsystem: superpathway of seleno-compound metabolism

- (2E)-5-Methylhexa-2,4-dienoyl-CoA + H2O <-> 3-Hydroxy-5-methylhex-4-enoyl-CoA in the cytosol. 3-hydroxy-5-methylhex-4-enoyl-CoA hydro-lyase (EC 4.2.1.-, 4.2.1.17), encoded by bly:A2T55_14510 or ccj:UL81_10155 or csan:E3227_00435.
Subsystem: Geraniol degradation

- Demethylphosphinothricin + Acetyl-CoA <-> N-Adpt + CoA + H+ in the cytosol. acetyl-CoA:demethylphosphinothricin N-acetyltransferase (EC 2.3.1.-, 2.3.1.183), encoded by vdb:AL552_17220.
Subsystem: Phosphonate and phosphinate metabolism

- Aminofructose 6-phosphate + ribose-5-phosphate <-> Iminoerythrose 4-phosphate + Sedoheptulose7-phosphate in the cytosol. 1-deoxy-1-imino-D-erythrose 4-phosphate synthase (EC 2.2.1.1), encoded by cgv:CGLAU_06675.
Subsystem: Biosynthesis of ansamycins

- H2O + (R)-Prunasin <-> Mandelonitrile + ALPHA-D-GLUCOSE in the cytosol. (R)-Prunasin beta-D-glucohydrolase (EC 3.2.1.118), encoded by mfol:DXT68_14260.
- (R)-Prunasin + ALPHA-D-GLUCOSE <-> (R)-Amygdalin + H2O in the cytosol. amygdalin beta-glucosidase (EC 3.2.1.117), encoded by mfol:DXT68_14260.
Subsystem: Cyanoamino acid metabolism

- beta-D-Glucosyl-2-coumarinate + H2O <-> 2-Coumarinate + beta-D-Glucose in the cytosol. Beta-D-Glucosyl-2-Coumarinate Glucohydrolase (EC 3.2.1.21), encoded by mfol:DXT68_14260.
- 5-Hydroxyferuloyl-CoA + S-Adenosyl-L-methionine <-> Sinapoyl-CoA + S-Adenosyl-homocysteine + H+ in the cytosol. S-Adenosyl-L-Methionine:Caffeoyl-Coa 3-O-Methyltransferase (EC 2.1.1.104), encoded by fsy:FsymDg_0641.
Subsystem: Phenylpropanoid biosynthesis

- ATP + Dephospho-CoA <-> 2'-(5''-triphosphoribosyl)-3'-dephospho-CoA + Adenine in the cytosol. Atp:3'-Dephospho-Coa 5-Triphosphoribosyltransferase (EC 2.4.2.52, 2.7.8.25), encoded by auh:AWM75_07060.
Subsystem: citrate lyase activation

- 2 Reduced-ferredoxins + 3 H+ + H2S + L-Aspartate4-semialdehyde <-> 2 Oxidized-ferredoxins + H2O + Homocysteine in the cytosol. rxn41427_c (EC 2.8.1.m), no gene assigned.
Subsystem: L-methionine biosynthesis IV (archaea)

- 2 Fe2+ [extracellular] <-> 2 Fe2+ [cytosol]. RXN-9458.ce, no gene assigned.
Subsystem: iron reduction and absorption

- UDP-N-acetyl-D-mannosamine + Undecaprenyl diphospho N-acetyl-glucosamine <-> N-Acetyl-beta-D-mannosaminyl-1,4-N-acetyl-D- glucosaminyldiphosphoundecaprenol + UDP in the cytosol. Udp-N-Acetyl-D-Mannosamine:N-Acetyl-Beta-D-Glucosaminyldiphosphoundecaprenol Beta-1,4-N-Acetylmannosaminyltransferase (EC 2.4.1.187), no gene assigned.
Subsystem: poly(ribitol phosphate) wall teichoic acid biosynthesis I (B. subtilis)

- H2O + 4-Hydroxyphenylacetate <-> Acetate + Quinol in the cytosol. 4-Hydroxyphenylacetate Hydrolase (EC 3.1.1.-, 3.1.1.2), no gene assigned.
Subsystem: Bisphenol degradation

- H2O + Geranyldiphosphate <-> Fenchyl alcohol + PPi + H+ in the cytosol. Geranyl-Diphosphate Diphosphate-Lyase [Cyclizing, (-)-Endo-Fenchol-Forming] (EC 4.2.3.10), no gene assigned.
Subsystem: Monoterpenoid biosynthesis

- p-Aminophenol + H2O + H+ <-> NH3 + Quinol in the cytosol. benzene-1,4-diol synthase (EC 3.5.4.-), no gene assigned.
Subsystem: 4-aminophenol degradation

- NAD(P)+ + H2O + Allysine <-> NADH-P-OR-NOP + 2 H+ + L-2-Aminoadipate in the cytosol. L-Alpha-Aminoadipate Delta-Semialdehyde:Nad+ Oxidoreductase (EC 1.2.1.31), no gene assigned.
Subsystem: L-lysine degradation XI (mammalian)

- Pyruvate + L-Aspartate4-semialdehyde -> Dihydrodipicolinate + 2 H2O + H+ in the cytosol. L-Aspartate-4-Semialdehyde Hydro-Lyase (Adding Pyruvate And Cyclizing) (EC 4.2.1.52), no gene assigned.
Subsystem: L-lysine biosynthesis I

- Nitrite [extracellular] + Nitrate [extracellular] <-> Nitrite [cytosol] + Nitrate [cytosol]. Trans-Rxn0-239.Cp, no gene assigned.
Subsystem: nitrate reduction I (denitrification)

- Isopentenyldiphosphate + Farnesyldiphosphate -> trans,trans,cis-Geranylgeranyl diphosphate + PPi + H+ in the cytosol. Farnesyl Diphosphate:Isopentenyl Diphosphate Farnesyl Cistransferase (EC 2.5.1.-), no gene assigned.
Subsystem: rubber biosynthesis

- 16 H2O + 16 ATP + N2 + 8 Reduced-ferredoxins <-> 16 ADP + 16 Phosphate + 2 NH3 + 6 H+ + H2 + 8 Oxidized-ferredoxins in the cytosol. NITROGENASE-RXN (EC 1.18.6.1), no gene assigned.
Subsystem: nitrogen fixation I (ferredoxin)

- Geranyldiphosphate -> PPi + H+ + (-)-beta-Phellandrene in the cytosol. (-)-Beta-Phellandrene Synthase (EC 4.2.3.52), no gene assigned.
Subsystem: oleoresin monoterpene volatiles biosynthesis

- NAD + 2 H2 + 2 Oxidized-ferredoxins <-> NADH + 3 H+ + 2 Reduced-ferredoxins in the cytosol. bifurcating [FeFe] hydrogenase (EC 1.12.1.4), no gene assigned.
Subsystem: hydrogen production I

- D-Glucose [extracellular] + H+ [extracellular] <-> D-Glucose [cytosol] + H+ [cytosol]. D-glucose transport in via proton symport (periplasm), no gene assigned.
Subsystem: 1,3-propanediol biosynthesis (engineered)